One subsystem of AGORA 1.03 Staphylococcus vitulinus F1028, a genome-scale metabolic model of Staphylococcus vitulinus F1028: 23 reactions and 28 genes.

1. aspartate kinase, irreversible
   L-aspartate(1-) + ATP -> 4-Phospho-L-aspartate + ADP  (cytosol)
   Genes: (g.25042.CDS.558 or g.25042.CDS.930) or g.25042.CDS.2242

2. aspartate-semialdehyde dehydrogenase, EC 1.2.1.11
   L-Aspartate 4-semialdehyde + NADP+ + phosphate <-> 4-Phospho-L-aspartate + H+ + NADPH  (cytosol)
   Genes: g.25042.CDS.490 or g.25042.CDS.490

3. choline dehydrogenase, EC 1.1.1, 1.1.1.1
   Choline + NAD+ -> betaine aldehyde + H+ + NADH  (cytosol)
   Genes: g.25042.CDS.1764 or (g.25042.CDS.365 or g.25042.CDS.2251)

4. betaine-aldehyde dehydrogenase, EC 1.2.1.8
   betaine aldehyde + H2O + NAD+ -> glycine betaine + 2 H+ + NADH  (cytosol)
   Genes: g.25042.CDS.1604

5. betaine-aldehyde dehydrogenase, EC 1.2.1.8
   betaine aldehyde + H2O + NADP+ -> glycine betaine + 2 H+ + NADPH  (cytosol)
   Genes: g.25042.CDS.1604

6. glycerate dehydrogenase
   H+ + 3-hydroxypyruvate + NADH <-> D-glycerate + NAD+  (cytosol)
   Genes: (g.25042.CDS.2562 or g.25042.CDS.1959) or (g.25042.CDS.2562 or g.25042.CDS.1959) or (g.25042.CDS.2562 or g.25042.CDS.1959)

7. Glycerate dehydrogenase (NADP)
   H+ + 3-hydroxypyruvate + NADPH <-> D-glycerate + NADP+  (cytosol)
   Genes: (g.25042.CDS.1959 or g.25042.CDS.2562) or (g.25042.CDS.1959 or g.25042.CDS.2562)

8. homoserine dehydrogenase (NADH)
   L-homoserine + NAD+ <-> L-Aspartate 4-semialdehyde + H+ + NADH  (cytosol)
   Genes: g.25042.CDS.941 or g.25042.CDS.941

9. homoserine dehydrogenase (NADPH), EC 1.1.1.3
   L-homoserine + NADP+ <-> L-Aspartate 4-semialdehyde + H+ + NADPH  (cytosol)
   Genes: g.25042.CDS.941 or g.25042.CDS.941

10. homoserine kinase, EC 2.7.1.39
   ATP + L-homoserine -> ADP + H+ + O-phosphonato-L-homoserine(2-)  (cytosol)
   Genes: g.25042.CDS.916

11. Threonine Synthase, EC 4.2.3.1
   H2O + O-phosphonato-L-homoserine(2-) -> phosphate + L-threonine  (cytosol)
   Genes: g.25042.CDS.800

12. L-threonine dehydrogenase, EC 1.1.1.103
   NAD+ + L-threonine -> L-2-amino-3-oxobutanoic acid + H+ + NADH  (cytosol)
   Genes: g.25042.CDS.2181 or g.25042.CDS.2181

13. glycine C-acetyltransferase, EC 2.3.1.29, 2.3.1.37
   Acetyl-CoA + Glycine <-> L-2-amino-3-oxobutanoic acid + CoA  (cytosol)
   Genes: g.25042.CDS.358

14. L-Threonine Deaminase, EC 4.3.1.19
   L-threonine -> 2-Oxobutanoate + Ammonium  (cytosol)
   Genes: g.25042.CDS.1134

15. 3-Phospho-D-glycerateNAD+ 2-oxidoreductase
   3-Phospho-D-glycerate + NAD+ <-> 3-phosphonatooxypyruvate(3-) + H+ + NADH  (cytosol)
   Genes: g.25042.CDS.1715 or g.25042.CDS.2489

16. Phosphoserine Transaminase, EC 2.6.1.52
   3-phosphonatooxypyruvate(3-) + L-glutamate(1-) -> 2-Oxoglutarate + O-Phospho-L-serine  (cytosol)
   Genes: g.25042.CDS.1834

17. Phosphoserine Phosphatase (L-Serine), EC 3.1.3.3
   H2O + O-Phospho-L-serine -> phosphate + L-serine  (cytosol)
   Genes: g.25042.CDS.1546

18. L-Serine hydro-lyase (adding homocysteine)
   Hydrogen sulfide + L-serine -> L-cysteine + H2O  (cytosol)
   Genes: g.25042.CDS.2237

19. Glycine Hydroxymethyltransferase, Reversible, EC 2.1.2.1
   L-serine + 5,6,7,8-Tetrahydrofolate <-> Glycine + H2O + 5,10-Methylenetetrahydrofolate  (cytosol)
   Genes: g.25042.CDS.350

20. glycine-cleavage complex, EC 1.4.4.2
   Glycine + H+ + Lipoylprotein -> S-Aminomethyldihydrolipoylprotein + CO2  (cytosol)
   Genes: g.25042.CDS.1499 or g.25042.CDS.1616

21. glycine cleavage complex, EC 2.1.2.10
   S-Aminomethyldihydrolipoylprotein + 5,6,7,8-Tetrahydrofolate -> Dihydrolipolprotein + 5,10-Methylenetetrahydrofolate + Ammonium  (cytosol)
   Genes: (g.25042.CDS.216 and g.25042.CDS.1258) or g.25042.CDS.1468

22. glycine-cleavage complex, EC 1.8.1.4
   Dihydrolipolprotein + NAD+ -> H+ + Lipoylprotein + NADH  (cytosol)
   Genes: (g.25042.CDS.216 and unknown gene) or (g.25042.CDS.1616 and g.25042.CDS.1499 and g.25042.CDS.216)

23. d_Serine deaminase, EC 4.3.1.18
   D-serine -> Ammonium + pyruvate  (cytosol)
   Genes: g.25042.CDS.2500

Genes: g.25042.CDS.490, g.25042.CDS.558, g.25042.CDS.930, g.25042.CDS.2242, g.25042.CDS.1604, g.25042.CDS.1764, g.25042.CDS.365, g.25042.CDS.2251, g.25042.CDS.2237, g.25042.CDS.1499, g.25042.CDS.1616, g.25042.CDS.216, g.25042.CDS.1258, g.25042.CDS.1468, g.25042.CDS.350, g.25042.CDS.358, g.25042.CDS.2562, g.25042.CDS.1959, g.25042.CDS.941, g.25042.CDS.916, g.25042.CDS.1715, g.25042.CDS.2489, g.25042.CDS.1834, g.25042.CDS.1546, g.25042.CDS.2500, g.25042.CDS.2181, g.25042.CDS.1134, g.25042.CDS.800

Subsystem: Glycine, serine, alanine, and threonine metabolism